AGORA2 Cutibacterium acnes HL005PA4: Cell wall biosynthesis
Organism: Cutibacterium acnes HL005PA4
52 reactions and 27 genes.

1. dTDP-4-amino-4,6-dideoxy-D-glucose ammonia-lyase(dTDP-3-oxo-4,6-dideoxy-D-glucose-forming)
   dTDP-4-amino-4,6-dideoxy-D-galactose <-> dTDP-3-oxo-4,6-dideoxy-D-glucose + Ammonium  (cytosol)
   Genes: HMPREF9597_RS12215

2. R07384
   CMP + 2 H+ + Plasmenylethanolamine <-> 1-Alkenyl-2-acylglycerol + CDP-ethanolamine(1-)  (cytosol)
   Genes: HMPREF9597_RS03710 or WP_002520392.1
   MetaNetX MNXR17268

3. CDP-glycerol polyglycerophosphate glycerophosphotransferase
   N-Acetyl-beta-D-mannosaminyl-1,4-N-acetyl-D- glucosaminyldiphosphoundecaprenol + 45 CDPglycerol <-> 45 CMP + 45 H+ + Prenol-45n teichoic acid  (cytosol)
   MetaNetX MNXR28650

4. D-alanine-polyphosphoribitol ligase
   45 D-alanine + 45 ATP + Prenol-45n teichoic acid -> 45 AMP + 45 H2O + 45 Diphosphate + Prenol-45n teichoic acid-alanine substituted  (cytosol)
   MetaNetX MNXR28649

5. Teichoic acid D-alanine substituted export
   Peptidoglycan polymer (n-1 subunits) + Prenol-45n teichoic acid-alanine substituted <-> glycerol teichoic acid (n=45), linked, D-ala substituted + Undecaprenyl phosphate  (cytosol)
   MetaNetX MNXR28654

6. UDP-N-acetylglucosamine:undecaprenylphosphate N-acetylglucosamine -1-phosphate transferase, EC 2.7.8.33
   UDP-N-acetyl-alpha-D-glucosamine(2-) + Undecaprenyl phosphate -> UMP + Undecaprenyl diphospho N-acetyl-glucosamine  (cytosol)
   Genes: HMPREF9597_RS06035
   MetaNetX MNXR81467

7. Minor teichoic acid synthesis (n=30)
   H2O + 30 UDP-N-acetyl-D-galactosamine(2-) + 30 UDPglucose <-> minor teichoic acid (acetylgalactosamine glucose phosphate, n=30) + 30 UDP + 30 UMP  (cytosol)
   MetaNetX MNXR84311

8. phospho-N-acetylmuramoyl-pentapeptide-transferase (gamma-glutamate), EC 2.7.8.13
   UDP-N-acetylmuramoyl-L-alanyl-gamma-D-glutamyl-L-lysyl-D-alanyl-D-alanine + Undecaprenyl phosphate -> Undecaprenyl-diphospho-N-acetylmuramoyl-L-alanyl-gamma-D-glutamyl-L-lysyl-D-alanyl-D-alanine + UMP  (cytosol)
   Genes: HMPREF9597_RS03710 or WP_002520392.1
   MetaNetX MNXR55822

9. UDP-N-acetylglucosamine-N-acetylmuramyl-(pentapeptide)pyrophosphoryl-undecaprenol N-acetylglucosamine transferase, EC 2.4.1.227
   Undecaprenyl-diphospho-N-acetylmuramoyl-L-alanyl-gamma-D-glutamyl-L-lysyl-D-alanyl-D-alanine + UDP-N-acetyl-alpha-D-glucosamine(2-) -> H+ + Undecaprenyl-diphospho-N-acetylmuramoyl-(N-acetylglucosamine)-L-alanyl-gamma-D-glutamyl-L-lysyl-D-alanyl-D-alanine + UDP  (cytosol)
   Genes: (HMPREF9597_RS03725 or WP_002515244.1) or WP_002524973.1
   MetaNetX MNXR55984

10. glutamine synthetase (uaaGgla), EC 6.3.1.2
   ATP + Ammonium + Undecaprenyl-diphospho-N-acetylmuramoyl-(N-acetylglucosamine)-L-alanyl-gamma-D-glutamyl-L-lysyl-D-alanyl-D-alanine -> ADP + H+ + phosphate + Undecaprenyl-diphospho-N-acetylmuramoyl-(N-acetylglucosamine)-L-alanyl-D-isoglutaminyl-L-lysyl-D-alanyl-D-alanine  (cytosol)
   Genes: HMPREF9597_RS03310 or HMPREF9597_RS03275
   MetaNetX MNXR83020

11. phospho-N-acetylmuramoyl-pentapeptide-transferase (meso-2,6-diaminopimelate), EC 2.7.8.13
   Undecaprenyl phosphate + UDP-N-acetylmuramoyl-L-alanyl-D-glutamyl-meso-2,6-diaminopimeloyl-D-alanyl-D-alanine -> Undecaprenyl-diphospho-N-acetylmuramoyl-L-alanyl-D-glutamyl-meso-2,6-diaminopimeloyl-D-alanyl-D-alanine + UMP  (cytosol)
   Genes: WP_002520392.1 or HMPREF9597_RS03710
   MetaNetX MNXR4101

12. UDP-N-acetylglucosamine-N-acetylmuramyl-(pentapeptide)pyrophosphoryl-undecaprenol N-acetylglucosamine transferase, EC 2.4.1.227
   UDP-N-acetyl-alpha-D-glucosamine(2-) + Undecaprenyl-diphospho-N-acetylmuramoyl-L-alanyl-D-glutamyl-meso-2,6-diaminopimeloyl-D-alanyl-D-alanine -> H+ + Undecaprenyl-diphospho-N-acetylmuramoyl-(N-acetylglucosamine)-L-ala-D-glu-meso-2,6-diaminopimeloyl-D-ala-D-ala + UDP  (cytosol)
   Genes: (HMPREF9597_RS03725 or WP_002515244.1) or WP_002524973.1
   MetaNetX MNXR55985

13. glutamine synthetase (uaagmda), EC 6.3.1.2
   ATP + Ammonium + Undecaprenyl-diphospho-N-acetylmuramoyl-(N-acetylglucosamine)-L-ala-D-glu-meso-2,6-diaminopimeloyl-D-ala-D-ala -> ADP + H+ + phosphate + Undecaprenyl-diphospho-N-acetylmuramoyl-(N-acetylglucosamine)-L-alanyl-D-glutaminyl-meso-2,6-diaminopimeloyl-D-alanyl-D-alanine  (cytosol)
   Genes: HMPREF9597_RS03275 or HMPREF9597_RS03310
   MetaNetX MNXR83021

14. Peptidoglycan subunit synthesis
   Peptidoglycan polymer (n-1 subunits) + H+ + Undecaprenyl-diphospho-N-acetylmuramoyl-(N-acetylglucosamine)-L-ala-D-glu-meso-2,6-diaminopimeloyl-D-ala-D-ala -> Peptidoglycan polymer (n subunits) + CO2 + Undecaprenyl diphosphate  (cytosol)
   Genes: HMPREF9597_RS08240 or HMPREF9597_RS09990
   MetaNetX MNXR67415

15. undecaprenyl-diphosphatase, EC 3.6.1.27
   H2O + Undecaprenyl diphosphate -> H+ + phosphate + Undecaprenyl phosphate  (cytosol)
   Genes: WP_002516473.1 or HMPREF9597_RS10775
   MetaNetX MNXR55989

16. Teichoic acid glucose substituted export
   Peptidoglycan polymer (n-1 subunits) + Prenol-45n teichoic acid-glucose substituted <-> glycerol teichoic acid (n=45), linked, glucose substituted + Undecaprenyl phosphate  (cytosol)
   MetaNetX MNXR28653

17. Teichoic acid unsubstituted export
   Peptidoglycan polymer (n-1 subunits) + Prenol-45n teichoic acid <-> glycerol teichoic acid (n=45), linked, unsubstituted + Undecaprenyl phosphate  (cytosol)
   MetaNetX MNXR28652

18. Polyglycerol-phosphate alpha-glucosyltransferase
   Prenol-45n teichoic acid + 45 UDPglucose <-> 45 H+ + Prenol-45n teichoic acid-glucose substituted + 45 UDP  (cytosol)
   MetaNetX MNXR80491

19. Ethanolamine ammonia-lyase, EC 4.3.1.7
   Ethanolamine -> Acetaldehyde + Ammonium  (cytosol)
   Genes: HMPREF9597_RS09305 or WP_002524426.1
   Rhea 15316; KEGG R00749; MetaNetX MNXR97968

20. glucosamine-1-phosphate N-acetyltransferase, EC 2.3.1.157
   Acetyl-CoA + D-Glucosamine 1-phosphate -> N-Acetyl-D-glucosamine 1-phosphate + CoA + H+  (cytosol)
   Genes: 765099.3.1003_5_4.peg or 765099.3.1419_5_4.peg
   MetaNetX MNXR2417

21. glutamine synthetase (uaaAgld), EC 6.3.1.2
   ATP + Ammonium + Undecaprenyl-diphospho-N-acetylmuramoyl-(N-acetylglucosamine)-L-alanyl-D-glutamyl-L-lysyl-D-alanyl-D-alanine -> ADP + H+ + phosphate + Undecaprenyl-diphospho-N-acetylmuramoyl-(N-acetylglucosamine)-L-alanyl-D-glutaminyl-L-lysyl-D-alanyl-D-alanine  (cytosol)
   Genes: HMPREF9597_RS03310 or HMPREF9597_RS03275
   MetaNetX MNXR83019

22. isoheptadecanoyl-UDP-glucosyltransferase (monoglucosyl)
   1,2-Diisoheptadecanoyl-sn-glycerol + UDPglucose <-> H+ + Monoglucosyl-1,2 diisoheptadecanoylglycerol + UDP  (cytosol)
   MetaNetX MNXR80528

23. isoheptadecanoyl-UDP-glucosyltransferase (diglucosyl)
   Monoglucosyl-1,2 diisoheptadecanoylglycerol + UDPglucose <-> Diglucosyl-1,2 diisoheptadecanoylglycerol + H+ + UDP  (cytosol)
   MetaNetX MNXR80519

24. isoheptadecanoyl-lipoteichoic acid synthesis (n=24), linked, unsubstituted, EC 2.7.8.12
   24 CDPglycerol + Diglucosyl-1,2 diisoheptadecanoylglycerol <-> 24 CMP + 24 H+ + Isoheptadecanoyllipoteichoic acid (n=24), linked, unsubstituted  (cytosol)
   MetaNetX MNXR28749

25. Isoheptadecanoyl-lipoteichoic acid synthesis n=24 linked glucose substituted
   Isoheptadecanoyllipoteichoic acid (n=24), linked, unsubstituted + 24 UDPglucose <-> 24 H+ + Isoheptadecanoyllipoteichoic acid (n=24), linked, glucose substituted + 24 UDP  (cytosol)
   MetaNetX MNXR80537

26. Isoheptadecanoyl-lipoteichoic acid synthesis n=24 unlinked D-alanine substituted
   24 D-alanine + 24 ATP + Isoheptadecanoyllipoteichoic acid (n=24), linked, unsubstituted -> 24 AMP + 24 H2O + Isoheptadecanoyllipoteichoic acid (n=24), linked, D-alanine substituted + 24 Diphosphate  (cytosol)
   MetaNetX MNXR28776

27. isoheptadecanoyl-lipoteichoic acid synthesis (n=24), linked, N-acetylglucosamine substituted, EC 2.7.8.-
   Isoheptadecanoyllipoteichoic acid (n=24), linked, unsubstituted + 24 UDP-N-acetyl-alpha-D-glucosamine(2-) <-> 24 H+ + Isoheptadecanoyllipoteichoic acid (n=24), linked, N-acetyl-D-glucosamine + 24 UDP  (cytosol)
   Genes: HMPREF9597_RS06035
   MetaNetX MNXR67457

28. phosphoglucosamine mutase, EC 5.4.2.10
   D-Glucosamine 1-phosphate <-> D-Glucosamine 6-phosphate  (cytosol)
   Genes: 765099.3.2249_3.peg
   MetaNetX MNXR4183

29. Stearoyl-UDP-glucosyltransferase monoglucosyl
   1,2-Diacyl-sn-glycerol (dioctadecanoyl, n-C18:0) + UDPglucose -> H+ + Monoglucosyl-1,2 distearoylglycerol + UDP  (cytosol)
   MetaNetX MNXR94335

30. Stearoyl-UDP-glucosyltransferase diglucosyl
   Monoglucosyl-1,2 distearoylglycerol + UDPglucose -> Diglucosyl-1,2 distearoylglycerol + H+ + UDP  (cytosol)
   MetaNetX MNXR80518

31. stearoyl-lipoteichoic acid synthesis (n=24), linked, unsubstituted, EC 2.7.8.12
   24 CDPglycerol + Diglucosyl-1,2 distearoylglycerol <-> 24 CMP + 24 H+ + Stearoyllipoteichoic acid (n=24), linked, unsubstituted  (cytosol)
   MetaNetX MNXR28748

32. Stearoyl-lipoteichoic acsd synthesis n=24 linked glucose substituted
   Stearoyllipoteichoic acid (n=24), linked, unsubstituted + 24 UDPglucose <-> 24 H+ + Stearoyllipoteichoic acid (n=24), linked, glucose substituted + 24 UDP  (cytosol)
   MetaNetX MNXR80536

33. Stearoyl-lipoteichoic acid synthesis n=24 unlinked D-alanine substituted
   24 D-alanine + 24 ATP + Stearoyllipoteichoic acid (n=24), linked, unsubstituted -> 24 AMP + 24 H2O + 24 Diphosphate + Stearoyllipoteichoic acid (n=24), linked, D-alanine substituted  (cytosol)
   MetaNetX MNXR28775

34. stearoyl-lipoteichoic acid synthesis (n=24), linked, N-acetylglucosamine substituted, EC 2.7.8.-
   Stearoyllipoteichoic acid (n=24), linked, unsubstituted + 24 UDP-N-acetyl-alpha-D-glucosamine(2-) <-> 24 H+ + Stearoyllipoteichoic acid (n=24), linked, N-acetyl-D-glucosamine + 24 UDP  (cytosol)
   Genes: HMPREF9597_RS06035
   MetaNetX MNXR67456

35. anteisoheptadecanoyl-lipoteichoic acid synthesis (n=24), linked, unsubstituted, EC 2.7.8.12
   24 CDPglycerol + Diglucosyl-1,2 dianteisoheptadecanoylglycerol <-> Anteisoheptadecanoyllipoteichoic acid (n=24), linked, unsubstituted + 24 CMP + 24 H+  (cytosol)
   MetaNetX MNXR28750

36. Anteisoheptadecanoyl-lipoteichoic acid synthesis n=24 linked glucose substituted
   Anteisoheptadecanoyllipoteichoic acid (n=24), linked, unsubstituted + 24 UDPglucose <-> Anteisoheptadecanoyllipoteichoic acid (n=24), linked, glucose substituted + 24 H+ + 24 UDP  (cytosol)
   MetaNetX MNXR80538

37. Anteisoheptadecanoyl-lipoteichoic acid synthesis n=24 unlinked D-alanine substituted
   Anteisoheptadecanoyllipoteichoic acid (n=24), linked, unsubstituted + 24 D-alanine + 24 ATP -> Anteisoheptadecanoyllipoteichoic acid (n=24), linked, D-alanine substituted + 24 AMP + 24 H2O + 24 Diphosphate  (cytosol)
   MetaNetX MNXR28777

38. anteisoheptadecanoyl-lipoteichoic acid synthesis (n=24), linked, N-acetylglucosamine substituted, EC 2.7.8.-
   Anteisoheptadecanoyllipoteichoic acid (n=24), linked, unsubstituted + 24 UDP-N-acetyl-alpha-D-glucosamine(2-) <-> Anteisoheptadecanoyllipoteichoic acid (n=24), linked, N-acetyl-D-glucosamine + 24 H+ + 24 UDP  (cytosol)
   Genes: HMPREF9597_RS06035
   MetaNetX MNXR67458

39. myristoyl-lipoteichoic acid synthesis (n=24), linked, N-acetylglucosamine substituted, EC 2.7.8.-
   Myristoyllipoteichoic acid (n=24), linked, unsubstituted + 24 UDP-N-acetyl-alpha-D-glucosamine(2-) <-> 24 H+ + Myristoyllipoteichoic acid (n=24), linked, N-acetyl-D-glucosamine + 24 UDP  (cytosol)
   Genes: HMPREF9597_RS06035
   MetaNetX MNXR67455

40. palmitoyl-lipoteichoic acid synthesis (n=24), linked, N-acetylglucosamine substituted, EC 2.7.8.-
   Palmitoyllipoteichoic acid (n=24), linked, unsubstituted + 24 UDP-N-acetyl-alpha-D-glucosamine(2-) <-> 24 H+ + Palmitoyllipoteichoic acid (n=24), linked, N-acetyl-D-glucosamine + 24 UDP  (cytosol)
   Genes: HMPREF9597_RS06035
   MetaNetX MNXR67454

41. anteisopentadecanoyl-lipoteichoic acid synthesis (n=24), linked, N-acetylglucosamine substituted, EC 2.7.8.-
   Anteisopentadecanoyllipoteichoic acid (n=24), linked, unsubstituted + 24 UDP-N-acetyl-alpha-D-glucosamine(2-) <-> Anteisopentadecanoyllipoteichoic acid (n=24), linked, N-acetyl-D-glucosamine + 24 H+ + 24 UDP  (cytosol)
   Genes: HMPREF9597_RS06035
   MetaNetX MNXR67461

42. isotetradecanoyl-lipoteichoic acid synthesis (n=24), linked, N-acetylglucosamine substituted, EC 2.7.8.-
   Isotetradecanoyllipoteichoic acid (n=24), linked, unsubstituted + 24 UDP-N-acetyl-alpha-D-glucosamine(2-) <-> 24 H+ + Isotetradecanoyllipoteichoic acid (n=24), linked, N-acetyl-D-glucosamine + 24 UDP  (cytosol)
   Genes: HMPREF9597_RS06035
   MetaNetX MNXR67459

43. isopentadecanoyl-lipoteichoic acid synthesis (n=24), linked, N-acetylglucosamine substituted, EC 2.7.8.-
   Isopentadecanoyllipoteichoic acid (n=24), linked, unsubstituted + 24 UDP-N-acetyl-alpha-D-glucosamine(2-) <-> 24 H+ + Isopentadecanoyllipoteichoic acid (n=24), linked, N-acetyl-D-glucosamine + 24 UDP  (cytosol)
   Genes: HMPREF9597_RS06035
   MetaNetX MNXR67460

44. isohexadecanoyl-lipoteichoic acid synthesis (n=24), linked, N-acetylglucosamine substituted, EC 2.7.8.-
   Isohexadecanoyllipoteichoic acid (n=24), linked, unsubstituted + 24 UDP-N-acetyl-alpha-D-glucosamine(2-) <-> 24 H+ + Isohexadecanoyllipoteichoic acid (n=24), linked, N-acetyl-D-glucosamine + 24 UDP  (cytosol)
   Genes: HMPREF9597_RS06035
   MetaNetX MNXR67462

45. UDP-N-acetylenolpyruvoylglucosamine reductase, EC 1.1.1.158
   H+ + NADPH + UDP-N-acetyl-3-O-(1-carboxyvinyl)-D-glucosamine -> NADP+ + UDP-N-acetylmuramate  (cytosol)
   Genes: WP_002516000.1 or HMPREF9597_RS01055
   MetaNetX MNXR55988

46. UDP-N-acetylmuramoyl-L-alanine synthetase, EC 6.3.2.8
   L-alanine + ATP + UDP-N-acetylmuramate -> ADP + H+ + phosphate + UDP-N-acetylmuramoyl-L-alanine  (cytosol)
   Genes: HMPREF9597_RS03730 or WP_002515672.1
   MetaNetX MNXR55986

47. UDP-N-acetylmuramoyl-L-alanyl-D-glutamate synthetase, EC 6.3.2.9
   ATP + D-Glutamate + UDP-N-acetylmuramoyl-L-alanine -> ADP + H+ + phosphate + UDP-N-acetylmuramoyl-L-alanyl-D-glutamate  (cytosol)
   Genes: HMPREF9597_RS03715
   MetaNetX MNXR5205

48. UDP-N-acetylmuramoyl-L-alanyl-D-glutamate:L-lysine ligase
   ATP + L-lysine + UDP-N-acetylmuramoyl-L-alanyl-D-glutamate <-> ADP + H+ + phosphate + UDP-N-acetylmuramoyl-L-alanyl-alpha-D-glutamyl-L-lysine  (cytosol)
   Genes: WP_002517401.1 or HMPREF9597_RS06560

49. UDP-N-acetylmuramoyl-L-alanyl-D-glutamyl-meso-2,6-diaminopimelate synthetase, EC 6.3.2.13
   meso-2,6-Diaminoheptanedioate + ATP + UDP-N-acetylmuramoyl-L-alanyl-D-glutamate -> ADP + H+ + phosphate + UDP-N-acetylmuramoyl-L-alanyl-D-gamma-glutamyl-meso-2,6-diaminopimelate  (cytosol)
   Genes: HMPREF9597_RS03700
   MetaNetX MNXR5186

50. UDP-N-acetylmuramoyl-L-alanyl-D-glutamyl-meso-2,6-diaminopimeloyl-D-alanyl-D-alanine synthetase, EC 6.3.2.15
   D-Alanyl-D-alanine + ATP + UDP-N-acetylmuramoyl-L-alanyl-D-gamma-glutamyl-meso-2,6-diaminopimelate -> ADP + H+ + phosphate + UDP-N-acetylmuramoyl-L-alanyl-D-glutamyl-meso-2,6-diaminopimeloyl-D-alanyl-D-alanine  (cytosol)
   MetaNetX MNXR5251

51. Undecaprenyl diphosphate synthase, EC 2.5.1.31
   Farnesyl diphosphate + 8 Isopentenyl diphosphate -> 8 Diphosphate + Undecaprenyl diphosphate  (cytosol)
   MetaNetX MNXR55990

52. URFGTT, EC 2.1.1.-
   2-Octaprenyl-6-methoxy-1,4-benzoquinone + S-Adenosyl-L-methionine -> 2-Octaprenyl-3-methyl-6-methoxy-1,4-benzoquinone + S-Adenosyl-L-homocysteine + H+  (cytosol)
   Genes: 765099.3.149_13.peg
   MetaNetX MNXR56039

Genes: HMPREF9597_RS06035, HMPREF9597_RS12215, WP_002517401.1, HMPREF9597_RS06560, HMPREF9597_RS03710, WP_002520392.1, HMPREF9597_RS09305, WP_002524426.1, 765099.3.1003_5_4.peg, 765099.3.1419_5_4.peg, HMPREF9597_RS03310, HMPREF9597_RS03275, HMPREF9597_RS08240, HMPREF9597_RS09990, 765099.3.2249_3.peg, HMPREF9597_RS03700, HMPREF9597_RS03725, WP_002515244.1, WP_002524973.1, HMPREF9597_RS03715, HMPREF9597_RS03730, WP_002515672.1, WP_002516000.1, HMPREF9597_RS01055, WP_002516473.1, HMPREF9597_RS10775, 765099.3.149_13.peg